One subsystem of 1260918.5 (emmamglass/ProbioticsAndWomensHealth), a genome-scale metabolic model of Mycobacterium fragae: 32 reactions and 60 genes.
The model file names no subsystems; reactions are grouped by the subsystem or pathway that their identifiers have in BiGG, VMH, KEGG or MetaCyc, so a group may be only a fragment of its pathway.
Gene identifiers with a prefix, such as mdu:MDUV_00200, appear to be sequence matches in KEGG and can belong to other species.

1. 5-Aminopentanoate:lipoate oxidoreductase (cyclizing), EC 1.21.4.1
   (R)-Lipoic acid + 5-Aminopentanoate <=> D-Proline + Dihydrolipoate  (cytosol)
   Genes: mdu:MDUV_00200 or mfj:MFLOJ_25310 or mnv:MNVI_45380 or mxe:MYXE_03370 or mter:4434518_00994 or mfj:MFLOJ_58450 or mmi:MMAR_0386 or mmal:CKJ54_07795 or mnv:MNVI_08300 or mchi:AN480_10915

2. ARGDC, EC 4.1.1.19
   L-Arginine + H+ <=> Agmatine + CO2  (cytosol)
   Genes: mxe:MYXE_44300 or mnv:MNVI_39800 or mnv:MNVI_36750

3. putrescine:pyruvate aminotransferase, EC 2.6.1.-, 2.6.1.113, 2.6.1.29
   Putrescine + Pyruvate <=> 4-Aminobutanal + L-Alanine  (cytosol)
   Genes: rca:Rcas_1032

4. 4-Aminobutyraldehyde:NAD+ oxidoreductase, EC 1.2.1.3
   H2O + NADP + 4-Aminobutanal <=> GABA + NADPH + 2 H+  (cytosol)
   Genes: mchi:AN480_20955 or mir:OCQ_12480 or mhad:B586_17705 or mkn:MKAN_11260 or mmi:MMAR_4322 or mxe:MYXE_47590 or sld:T261_0279 or mkn:MKAN_16665 or mnv:MNVI_17930 or mkn:MKAN_09825 or myv:G155_01255 or mit:OCO_17100

5. 1-pyrroline dehydrogenase, EC 1.2.1.-, 1.2.1.19, 1.2.1.3
   H2O + NAD + 4-Aminobutanal <=> NADH + 2 H+ + GABA  (cytosol)
   Genes: mchi:AN480_20955 or mir:OCQ_12480 or mhad:B586_17705 or mkn:MKAN_11260 or mmi:MMAR_4322 or mxe:MYXE_47590 or sld:T261_0279 or mkn:MKAN_16665 or mnv:MNVI_17930 or mkn:MKAN_09825 or myv:G155_01255 or mit:OCO_17100

6. 4-Guanidinobutanamide amidohydrolase, EC 3.5.1.4
   4-Guanidinobutanamide + H2O => 4-Guanidinobutanoate + NH3  (cytosol)
   Genes: fbt:D770_25305 or mnv:MNVI_00570 or mxe:MYXE_32820 or mnv:MNVI_10430 or mxe:MYXE_15810 or lagg:B0E33_10030 or mrh:MycrhN_3880

7. 2-N-acetyl-L-ornithine:2-oxoglutarate 5-aminotransferase, EC 2.6.1.11
   N-Acetylornithine + 2-Oxoglutarate <=> 2-Acetamido-5-oxopentanoate + L-Glutamate  (cytosol)
   Genes: mxe:MYXE_26870

8. Amino-Acid N-Acetyltransferase, EC 2.3.1.1
   Acetyl-CoA + L-Glutamate => N-Acetyl-L-glutamate + CoA + H+  (cytosol)
   Genes: kal:KALB_932 or mxe:MYXE_43780 or mxe:MYXE_31660 or mcv:BN43_30772

9. ACETYLGLUTKIN-RXN, EC 2.7.2.8
   ATP + N-Acetyl-L-glutamate <=> ADP + n-acetylglutamyl-phosphate  (cytosol)
   Genes: mnv:MNVI_39300

10. N-Acetyl-G-Glutamyl-Phosphate Reductase, Irreversible, Mitochondrial, EC 1.2.1.38
   n-acetylglutamyl-phosphate + NADPH + H+ <=> NADP + Phosphate + 2-Acetamido-5-oxopentanoate  (cytosol)
   Genes: mmae:MMARE11_23850

11. 2-N-acetyl-L-ornithine:L-glutamate N-acetyltransferase, EC 2.3.1.35
   L-Glutamate + N-Acetylornithine <=> Ornithine + N-Acetyl-L-glutamate  (cytosol)
   Genes: mcv:BN43_30772

12. L-Ornithine Ammonia-Lyase (Cyclizing; L-Proline-Forming), EC 4.3.1.12
   Ornithine => L-Proline + NH3  (cytosol)
   Genes: car:cauri_1343

13. 1-pyrroline-5-carboxylate reductase, EC 1.5.1.2
   NADP + L-Proline <=> NADPH + 2 H+ + 1-Pyrroline-5-carboxylate  (cytosol)
   Genes: mnv:MNVI_23110

14. 1-pyrroline-5-carboxylate reductase, EC 1.5.1.2
   NAD + L-Proline <=> NADH + 2 H+ + 1-Pyrroline-5-carboxylate  (cytosol)
   Genes: mnv:MNVI_23110

15. Proline Racemase, EC 5.1.1.4
   L-Proline => D-Proline  (cytosol)
   Genes: hdi:HDIA_0807

16. L-Ornithine:2-oxo-acid aminotransferase, EC 2.6.1.13
   2-Oxoglutarate + Ornithine <=> L-Glutamate5-semialdehyde + L-Glutamate  (cytosol)
   Genes: mrh:MycrhN_0717 or gpo:GPOL_c15240

17. L-Glutamate 5-semialdehyde:NAD+ oxidoreductase, EC 1.2.1.88, 1.5.1.12
   H2O + NAD + L-Glutamate5-semialdehyde <=> NADH + L-Glutamate + 2 H+  (cytosol)
   Genes: mnv:MNVI_05100 or slw:BRW62_04035

18. ATP-L-glutamate 5-phosphotransferase, EC 2.7.2.11
   ATP + L-Glutamate <=> ADP + L-Glutamyl 5-phosphate  (cytosol)
   Genes: mnv:MNVI_01530

19. Glutamate-5-Semialdehyde Dehydrogenase, Glyoxysome, EC 1.2.1.41
   L-Glutamyl 5-phosphate + NADPH + H+ => NADP + Phosphate + L-Glutamate5-semialdehyde  (cytosol)
   Genes: mxe:MYXE_18320

20. L-erythro-4-Hydroxyglutamate:2-oxoglutarate aminotransferase, EC 2.6.1.1, 2.6.1.23
   (2S,4R)-2-amino-4-hydroxypentanedioate + 2-Oxoglutarate <=> (2R)-2-hydroxy-4-oxopentanedioate + L-Glutamate  (cytosol)
   Genes: thep:DYI95_001560

21. Carbamoyl-phosphate:L-ornithine carbamoyltransferase, EC 2.1.3.3
   Ornithine + Carbamoylphosphate => Phosphate + H+ + Citrulline  (cytosol)
   Genes: mcv:BN43_30775

22. rxn05124, EC 1.4.3.-, 1.4.3.M3
   gamma-L-Glutamylputrescine + H2O + O2 => gamma-glutamyl-gamma-butyraldehyde + NH3 + H2O2  (cytosol)
   Genes: blag:BLTE_05160

23. L-erythro-4-Hydroxyglutamate:NAD+ oxidoreductase, EC 1.5.1.12, 1.5.99.8
   4-Hydroxy-L-glutamate + NADH + 2 H+ <=> L-4-Hydroxyglutamatesemialdehyde + H2O + NAD  (cytosol)
   Genes: mnv:MNVI_05100 or slw:BRW62_04035

24. HPROa, EC 1.5.1.2
   trans-4-Hydroxy-L-proline + NAD <=> 3-Hydroxy-L-1-pyrroline-5-carboxylate + NADH + 2 H+  (cytosol)
   Genes: mnv:MNVI_23110

25. L-hydroxyproline dehydrogenase (NADP), EC 1.5.1.2
   NADP + trans-4-Hydroxy-L-proline <=> NADPH + 2 H+ + 3-Hydroxy-L-1-pyrroline-5-carboxylate  (cytosol)
   Genes: mnv:MNVI_23110

26. Urea-1-carboxylate amidohydrolase, EC 3.5.1.54
   Allophanate + H2O + 3 H+ => 2 CO2 + 2 NH3  (cytosol)
   Genes: ndp:E2C04_14660 or acb:A1S_1269

27. Creatinine iminohydrolase, EC 3.5.4.1, 3.5.4.21
   Creatinine + H2O + H+ <=> N-Methylhydantoin + NH3  (cytosol)
   Genes: sfa:Sfla_2548

28. Creatinine amidohydrolase, EC 3.5.2.10
   Creatinine + H2O <=> Creatine  (cytosol)
   Genes: mnv:MNVI_25260

29. Acetyl-Coa:Putrescine N-Acetyltransferase, EC 2.3.1.57
   Acetyl-CoA + Putrescine => N-Acetylputrescine + CoA + H+  (cytosol)
   Genes: hba:Hbal_2022

30. N-Acetylputrescine:oxygen, EC 1.4.3.4
   N-Acetylputrescine + H2O + O2 => NH3 + H2O2 + N4-Acetylaminobutanal  (cytosol)
   Genes: mhad:B586_07225 or mnv:MNVI_29050

31. N4-Acetylaminobutanal:NAD+ oxidoreductase, EC 1.2.1.3
   N4-Acetylaminobutanal + H2O + NAD <=> 4-Acetamidobutanoate + NADH + 2 H+  (cytosol)
   Genes: mchi:AN480_20955 or mir:OCQ_12480 or mhad:B586_17705 or mkn:MKAN_11260 or mmi:MMAR_4322 or mxe:MYXE_47590 or sld:T261_0279 or mkn:MKAN_16665 or mnv:MNVI_17930 or mkn:MKAN_09825 or myv:G155_01255 or mit:OCO_17100

32. 1-Pyrroline-4-hydroxy-2-carboxylate aminohydrolase (decyclizing), EC 3.5.4.22
   NH3 + 2,5-Dioxopentanoate => 1-Pyrroline-4-hydroxy-2-carboxylate + H2O + H+  (cytosol)
   Genes: kbs:EPA93_43780

Subsystem: Arginine and proline metabolism